Propanoate metabolism in Streptococcus pneumoniae SP9 BS68
Subsystem of AGORA2 Streptococcus pneumoniae SP9 BS68, a genome-scale metabolic model of Streptococcus pneumoniae SP9 BS68, version 2.01. It holds 4 reactions and 5 genes.

reaction | equation | compartment | EC | gene rule | PMID
AACOAT: Acetoacetyl Coenzyme A:Acetate Coa-Transferase | Acetoacetate + ATP + CoA => Acetoacetyl-CoA + AMP + Diphosphate | cytosol | 6.2.1.16 | unknown gene and CGSSP9BS68_RS22680 | -
OBTFL: 2-Oxobutanoate formate lyase | 2-Oxobutanoate + CoA => Formate + Propanoyl-CoA | cytosol | 2.3.1.54 | CGSSP9BS68_RS16425 or CGSSP9BS68_RS18970 | -
PTA2: Phosphate acetyltransferase | phosphate + Propanoyl-CoA => CoA + Propanoyl phosphate | cytosol | 2.3.1.8 | CGSSP9BS68_RS20940 | -
PPAKr: Propionate kinase | ADP + Propanoyl phosphate <=> ATP + Propionate | cytosol | 2.7.2.1 | CGSSP9BS68_RS13825 | -

Genes: CGSSP9BS68_RS22680, CGSSP9BS68_RS16425, CGSSP9BS68_RS18970, CGSSP9BS68_RS13825, CGSSP9BS68_RS20940